Reactions with no subsystem in Mitsuokella multacida (metagenomic species pangenome msp_0482) (part 3 of 3)
Subsystem of Gut microbiome atlas model msp_0482, a genome-scale metabolic model of Mitsuokella multacida (metagenomic species pangenome msp_0482). It holds 465 reactions.

reaction | equation | compartment | EC | gene rule | PMID
S-(2-Hydroxyacyl)glutathione hydrolase | H2O + S-(2-Hydroxyacyl)glutathione => GSH + 2-Hydroxy carboxylate | cytosol | 3.1.2.6 | - | -
arsenate reductase | 2 GSH + 2 H+ + Arsenate <=> H2O + Oxidized glutathione + Arsenite | cytosol | 1.20.4.1 | - | -
Aminoacyl-tRNA aminoacylhydrolase | H2O + N-Substituted aminoacyl-tRNA => H+ + tRNA + N-Substituted amino acid | cytosol | 3.1.1.29 | - | -
2'-Deoxyribonucleoside diphosphate:oxidized-thioredoxin | trdrd + Ribonucleoside diphosphate => H2O + 2'-Deoxyribonucleoside diphosphate + trdox | cytosol | 1.17.4.1 | - | -
2'-Deoxyribonucleoside triphosphate:oxydized-thioredoxin | Ribonucleoside triphosphate + trdrd => H2O + 2'-Deoxyribonucleoside triphosphate + trdox | cytosol | 1.17.4.2 | - | -
Digalactosyl-diacylglycerol galactohydrolase | H2O + DGDG => Galactose + MGDG | cytosol | 3.2.1.22 | - | -
rxn06760 | H2O + GD1a => Neu5Ac + GM1 | cytosol | 3.2.1.18 | - | -
D-Galactosyl-N-acetyl-D-galactosaminyl-(N-acetylneuraminyl)-D- | H2O + GM1 => Galactose + GM2 | cytosol | 3.2.1.23 | - | -
rxn06752 | H2O + GM2 => Neu5Ac + GA2 | cytosol | 3.2.1.18 | - | -
rxn06889 | cis-3-Chloro-2-propene-1-ol => 2 H+ + cis-3-Chloroallyl aldehyde | cytosol | 1.1.1.1 | - | -
Formyl-L-methionyl peptide amidohydrolase | H2O + Formyl-L-methionyl peptide <=> Formate + H+ + Methionyl peptide | cytosol | 3.5.1.88 | - | -
rubredoxin:superoxide oxidoreductase | 2 H+ + O2- + Reduced rubredoxin <=> H2O2 + Oxidized rubredoxin | cytosol | 1.15.1.2 | - | -
N-carbamoyl-L-amino acid amidohydrolase | H2O + H+ + N-Carbamoyl-L-amino acid <=> CO2 + NH3 + L-Amino acid | cytosol | 3.5.1.87 | - | -
rxn07056 | H2O + Amide => NH3 + Carboxylic acid | cytosol | 3.5.1.1, 3.5.1.2, 3.5.1.3, 3.5.1.4, 3.5.1.5, 3.5.1.6, 3.5.1.12, 3.5.1.19, 3.5.1.20, 3.5.1.29, 3.5.1.30, 3.5.1.35, 3.5.1.38, 3.5.1.42, 3.5.1.43, 3.5.1.44 | - | -
rxn07059 | NH3 + Amide => H2O + H+ + Amidines | cytosol | 3.5.3.5, 3.5.3.6, 3.5.3.9, 3.5.3.12, 3.5.3.13 | - | -
NDP-glucose:D-fructose 2-alpha-D-glucosyltransferase | D-Fructose + NDP-glucose <=> Sucrose + NDP | cytosol | 2.4.1.13 | - | -
NADH:quinone oxidoreductase | NADH + H+ + Chinone => NAD + Quinol | cytosol | 1.6.5.2 | - | -
rxn07846 | 2 GTP <=> 2 PPi + cdiGMP | cytosol | 4.6.1.- | - | -
cyclic bis(3->5')diguanylate 3-guanylylhydrolase | H2O + cdiGMP <=> 5'-Phosphoguanylyl(3'->5')guanosine | cytosol | 3.1.4.52 | - | -
3-oxoacyl-[acyl-carrier-protein] reductase (n-C12:1) | NADPH + H+ + 3-oxo-cis-dodec-5-enoyl-[acyl-carrier protein] => NADP + (R)-3-hydroxy-cis-dodec-5-enoyl-[acyl-carrier protein] | cytosol | 1.1.1.100 | - | -
3-oxoacyl-[acyl-carrier-protein] reductase (n-C14:1) | NADPH + H+ + 3-oxo-cis-myristol-7-eoyl-[acyl-carrier protein] => NADP + (R)-3-hydroxy-cis-myristol-7-eoyl-[acyl-carrier protein] | cytosol | 1.1.1.100 | - | -
3-oxoacyl-[acyl-carrier-protein] reductase (n-C16:1) | NADPH + H+ + 3-oxo-cis-palm-9-eoyl-[acyl-carrier protein] => NADP + (R)-3-hydroxy-cis-palm-9-eoyl-[acyl-carrier protein] | cytosol | 1.1.1.100 | - | -
3-oxoacyl-[acyl-carrier-protein] reductase (n-C18:0) | NADPH + H+ + 3-Oxooctadecanoyl-[acyl-carrier protein] => NADP + R-3-Hydroxyoctadecanoyl-acyl-carrierprotein- | cytosol | 1.1.1.100 | - | -
3-oxoacyl-[acyl-carrier-protein] reductase (n-C18:1) | NADPH + H+ + 3-oxo-cis-vacc-11-enoyl-[acyl-carrier protein] => NADP + (R)-3-hydroxy-cis-vacc-11-enoyl-[acyl-carrier protein] | cytosol | 1.1.1.100 | - | -
3-oxoacyl-[acyl-carrier-protein] reductase (n-C4:0) | NADPH + H+ + Acetoacetyl-ACP => NADP + (R)-3-Hydroxyacyl-[acyl-carrier protein] | cytosol | 1.1.1.100 | - | -
Arbutin 6-phosphate glucohydrolase | H2O + Arbutin-6P => D-glucose-6-phosphate + Quinol | cytosol | 3.2.1.86 | - | -
4-amino-2-methyl-5-phosphomethylpyrimidine synthetase | H2O + NAD + AIR => NADH + 2 Formate + 4 H+ + 4-Amino-5-phosphomethyl-2-methylpyrimidine | cytosol | - | - | -
Biotin synthase | S-Adenosyl-L-methionine + S + Dethiobiotin => L-Methionine + H+ + BIOT + 5'-Deoxyadenosine | cytosol | 2.8.1.6 | - | -
cyclopropane fatty acid synthase (Phosphatidylglycerol, n-C16:0) | 2 S-Adenosyl-L-methionine + Phosphatidylglycerol dihexadec-9-enoyl => 2 S-Adenosyl-homocysteine + 2 H+ + cyclopropane phosphatidylglycerol dihexadec-9,10-cyclo-anoyl | cytosol | 2.1.1.79 | - | -
cyclopropane fatty acid synthase (Phosphatidylglycerol, n-C18:0) | 2 S-Adenosyl-L-methionine + Phosphatidylglycerol dioctadec-11-enoyl => 2 S-Adenosyl-homocysteine + 2 H+ + cyclopropane phosphatidylglycerol dioctadec-11,12-cyclo-anoyl | cytosol | 2.1.1.79 | - | -
diacylglycerol kinase (n-C12:0) | ATP + 1,2-Diacyl-sn-glycerol didodecanoyl => ADP + 1,2-didodecanoyl-sn-glycerol 3-phosphate | cytosol | 2.7.1.107 | - | -
diacylglycerol kinase (n-C14:0) | ATP + 1,2-Diacyl-sn-glycerol ditetradecanoyl => ADP + 1,2-ditetradecanoyl-sn-glycerol 3-phosphate | cytosol | 2.7.1.107 | - | -
diacylglycerol kinase (n-C14:1) | ATP + 1,2-Diacyl-sn-glycerol ditetradec-7-enoyl => ADP + 1,2-ditetradec-7-enoyl-sn-glycerol 3-phosphate | cytosol | 2.7.1.107 | - | -
diacylglycerol kinase (n-C16:0) | ATP + 1,2-Diacyl-sn-glycerol dihexadecanoyl => ADP + 1,2-dihexadecanoyl-sn-glycerol 3-phosphate | cytosol | 2.7.1.107 | - | -
diacylglycerol kinase (n-C16:1) | ATP + 1,2-Diacyl-sn-glycerol dihexadec-9-enoyl => ADP + 1,2-dihexadec-9-enoyl-sn-glycerol 3-phosphate | cytosol | 2.7.1.107 | - | -
diacylglycerol kinase (n-C18:0) | ATP + 1,2-Diacyl-sn-glycerol dioctadecanoyl => ADP + 1,2-dioctadecanoyl-sn-glycerol 3-phosphate | cytosol | 2.7.1.107 | - | -
diacylglycerol kinase (n-C18:1) | ATP + 1,2-Diacyl-sn-glycerol dioctadec-11-enoyl => ADP + 1,2-dioctadec-11-enoyl-sn-glycerol 3-phosphate | cytosol | 2.7.1.107 | - | -
enoyl-[acyl-carrier-protein] reductase (NADH) (n-C12:1) | NADH + H+ + trans-3-cis-5-dodecenoyl-[acyl-carrier protein] => NAD + cis-dodec-5-enoyl-[acyl-carrier protein] | cytosol | 1.3.1.9 | - | -
enoyl-[acyl-carrier-protein] reductase (NADH) (n-C14:1) | NADH + H+ + trans-3-cis-7-myristoleoyl-[acyl-carrier protein] => NAD + Tetradecenoyl-ACP | cytosol | 1.3.1.9 | - | -
enoyl-[acyl-carrier-protein] reductase (NADH) (n-C16:1) | NADH + H+ + trans-3-cis-9-palmitoleoyl-[acyl-carrier protein] => NAD + Hexadecenoyl-ACP | cytosol | 1.3.1.9 | - | -
enoyl-[acyl-carrier-protein] reductase (NADH) (n-C18:0) | NADH + H+ + trans-octadec-2-enoyl-[acyl-carrier protein] => NAD + Octadecanoyl-ACP | cytosol | 1.3.1.9 | - | -
enoyl-[acyl-carrier-protein] reductase (NADH) (n-C18:1) | NADH + H+ + trans-3-cis-11-vacceoyl-[acyl-carrier protein] => NAD + Octadecenoyl-ACP | cytosol | 1.3.1.9 | - | -
3-hydroxyacyl-CoA dehydratase (3-hydroxyoctadecanoyl-CoA) | H2O + (2E)-Octadecenoyl-CoA => (S)-3-Hydroxyoctadecanoyl-CoA | cytosol | 4.2.1.17 | - | -
3-hydroxyacyl-CoA dehydrogenase (3-oxooctadecanoyl-CoA) | NAD + (S)-3-Hydroxyoctadecanoyl-CoA <=> NADH + H+ + 3-Oxostearoyl-CoA | cytosol | 1.1.1.35 | - | -
fatty-acid-CoA ligase (decanoate transport via vectoral Co-A coupling) | ATP + CoA + H+ + Decanoate => PPi + AMP + Decanoyl-CoA | cytosol | 6.2.1.3 | - | -
fatty-acid-CoA ligase (hexanoate transport via vectoral Co-A coupling) | ATP + CoA + H+ + Hexanoate => PPi + AMP + Hexanoyl-CoA | cytosol | 6.2.1.3 | - | -
fatty-acid-CoA ligase (octanoate transport via vectoral Co-A coupling) | ATP + CoA + H+ + octanoate => PPi + AMP + Octanoyl-CoA | cytosol | 6.2.1.3 | - | -
Glycerophosphodiester phosphodiesterase (Glycerophosphoserine) | H2O + Glycerophosphoserine => L-Serine + Glycerol-3-phosphate | cytosol | 3.1.4.46 | - | -
Phosphatidylserine syntase (Ecoli) | L-Serine + CDP-diacylglycerol => CMP + phosphatidylserine (Ecoli) | cytosol | 2.7.8.8 | - | -
Phosphatidylserine decarboxylase (Ecoli) | H+ + phosphatidylserine (Ecoli) => CO2 + Phosphatidylethanolamine (Ecoli) | cytosol | 4.1.1.65 | - | -
Glycerophosphodiester phosphodiesterase (Glycerophosphoglycerol) | H2O + Glycerophosphoglycerol => Glycerol-3-phosphate + Glycerol | cytosol | 3.1.4.46 | - | -
Lysyl-tRNA synthetase | ATP + L-Lysine + H+ + tRNA(Lys) => PPi + AMP + L-Lysine-tRNA (Lys) | cytosol | 6.1.1.6 | - | -
murein L,D-carboxypeptidase (murein5px4p) (periplasm) | H2O + two disacharide linked murein units, pentapeptide crosslinked tetrapeptide (A2pm->D-ala) (middle of chain) <=> Ala-Ala + two disacharide linked murein units, tripeptide crosslinked tetrapeptide (A2pm->D-ala) (middle of chain) | cytosol | 3.4.17.13 | - | -
murein L,D-carboxypeptidase (murein5p5p) (periplasm) | H2O + two linked disacharide pentapeptide murein units (uncrosslinked, middle of chain) <=> Ala-Ala + two linked disacharide pentapeptide and tripeptide murein units (uncrosslinked, middle of chain) | cytosol | 3.4.17.13 | - | -
5'-nucleotidase (dIMP) | H2O + dIMP => Phosphate + H+ + Deoxyinosine | cytosol | 3.1.3.5 | - | -
Nucleoside triphosphate tripolyhydrolase | H2O + GTP => H+ + Guanosine + Triphosphate | cytosol | 3.1.5.1 | - | -
Phospholipase A1 (phosphatidylglycerol, n-C12:0) (periplasm) | H2O + Phosphatidylglycerol didodecanoyl => H+ + ddca + 2-Acyl-sn-glycero-3-phosphoglycerol dodecanoyl | cytosol | 3.1.1.32 | - | -
Phospholipase A1 (phosphatidylglycerol, n-C14:0) (periplasm) | H2O + Phosphatidylglycerol ditetradecanoyl => H+ + Myristic acid + 2-Acyl-sn-glycero-3-phosphoglycerol tetradecanoyl | cytosol | 3.1.1.32 | - | -
Phospholipase A1 (phosphatidylglycerol, n-C14:1) (periplasm) | H2O + Phosphatidylglycerol ditetradec-7-enoyl => H+ + tetradecenoate + 2-Acyl-sn-glycero-3-phosphoglycerol tetradec-7-enoyl | cytosol | 3.1.1.32 | - | -
Phospholipase A1 (phosphatidylglycerol, n-C16:0) (periplasm) | H2O + Phosphatidylglycerol dihexadecanoyl => H+ + Palmitate + 2-Acyl-sn-glycero-3-phosphoglycerol hexadecanoyl | cytosol | 3.1.1.32 | - | -
Phospholipase A1 (phosphatidylglycerol, n-C16:1) (periplasm) | H2O + Phosphatidylglycerol dihexadec-9-enoyl => H+ + hexadecenoate + 2-Acyl-sn-glycero-3-phosphoglycerol hexadec-9-enoyl | cytosol | 3.1.1.32 | - | -
Phospholipase A1 (phosphatidylglycerol, n-C18:0) (periplasm) | H2O + Phosphatidylglycerol dioctadecanoyl => H+ + ocdca + 2-Acyl-sn-glycero-3-phosphoglycerol octadecanoyl | cytosol | 3.1.1.32 | - | -
Phospholipase A1 (phosphatidylglycerol, n-C18:1) (periplasm) | H2O + Phosphatidylglycerol dioctadec-11-enoyl => H+ + octadecenoate + 2-Acyl-sn-glycero-3-phosphoglycerol octadec-11-enoyl | cytosol | 3.1.1.32 | - | -
polyphosphate kinase | ATP + Phosphate + H+ <=> ADP + PPi | cytosol | 2.7.4.1 | - | -
protoporphyrinogen oxidase (aerobic) | 1.5 O2 + ProtoporphyrinogenIX => 3 H2O + Protoporphyrin | cytosol | 1.3.3.4 | - | -
Ferrochelatase | Protoporphyrin + Iron(II) mycobactin T <=> Heme + 2 H+ + mycobactin T | cytosol | - | - | -
ferrochelatase | Fe2+ + Protoporphyrin <=> Heme + 2 H+ | cytosol | - | - | -
Mycobactin Fe transfer | Iron(II) mycobactin T <=> Fe2+ + mycobactin T | cytosol | - | - | -
protoporphyrinogen oxidase (anaerobic) | 3 Fumarate + ProtoporphyrinogenIX => 3 Succinate + Protoporphyrin | cytosol | 1.3.3.4 | - | -
UDP-N-acetyl-D-glucosamine pyrophosphohydrolase (periplasm) | H2O + UDP-N-acetylglucosamine => UMP + N-Acetyl-D-glucosamine1-phosphate | cytosol | 3.6.1.45 | - | -
N-acetyl-D-glucosamine 1-phosphatase (periplasm) | H2O + N-Acetyl-D-glucosamine1-phosphate => Phosphate + H+ + N-Acetyl-D-glucosamine | cytosol | 3.1.3.10 | - | -
UDPgalactose pyrophosphohydrolase | H2O + UDP-galactose => UMP + D-Galactose 1-phosphate | cytosol | 3.6.1.45 | - | -
D-galactose 1-phosphatase | H2O + D-Galactose 1-phosphate => Phosphate + H+ + Galactose | cytosol | 3.1.3.10 | - | -
UDP-D-glucuronate pyrophosphohydrolase (periplasm) | H2O + UDPglucuronate => UMP + D-Glucuronate 1-phosphate | cytosol | 3.6.1.45 | - | -
1,4-alpha-glucan branching enzyme | Amylose <=> Glycogen | cytosol | 2.4.1.18 | - | -
cpd00155 phosphorylase | Phosphate + H+ + Glycogen <=> Glucose-1-phosphate + glycogen(n-1) | cytosol | 2.4.1.1 | - | -
glycogen phosphorylase | Phosphate + H+ + branching glycogen <=> Glucose-1-phosphate + glycogen(n-1)branch | cytosol | 2.4.1.1 | - | -
glycogen synthase (ADPGlc) | ADPglucose + glycogen(n-1) <=> ADP + Glycogen | cytosol | 2.4.1.21 | - | -
1,4-alpha-glucan branching enzyme (glycogen -> bglycogen) | Glycogen <=> branching glycogen | cytosol | 2.4.1.18 | - | -
glutamate-5-semialdehyde dehydrogenase | NADH + L-Glutamyl 5-phosphate <=> NAD + Phosphate + L-Glutamate5-semialdehyde | cytosol | 1.2.1.41 | - | -
fatty-acid--CoA ligase (n-C26:0), peroxisomal | ATP + CoA + H+ + hexacosanoate => PPi + AMP + Hexacosanoyl-CoA | cytosol | 6.2.1.3 | - | -
fatty-acid--CoA ligase (n-C24:0), peroxisomal | ATP + CoA + H+ + tetracosanoate => PPi + AMP + Lignoceroyl-CoA | cytosol | 6.2.1.3 | - | -
fatty-acid--CoA ligase (octadecynoate) | ATP + CoA + H+ + octadecynoate => PPi + AMP + Octadecynoyl-CoA | cytosol | 6.2.1.3 | - | -
3-hydroxyacyl-CoA dehydrogenase (3-oxohexacosyl-CoA), peroxisomal | NADH + H+ + 3-Oxohexacosyl-CoA => NAD + (S)-3-Hydroxyhexacosyl-CoA | cytosol | 1.1.1.35 | - | -
3-hydroxyacyl-CoA dehydratase (3-hydroxyhexacosyl-CoA), peroxisomal | H2O + trans-Hexacos-2-enoyl-CoA <=> (S)-3-Hydroxyhexacosyl-CoA | cytosol | 4.2.1.17 | - | -
NADH dehydrogenase, mitochondrial | NADH + H+ + Ubiquinone-6 => NAD + Ubiquinol-6 | cytosol | 1.6.99.3 | - | -
biotin synthase | S + Dethiobiotin => 2 H+ + BIOT | cytosol | 2.8.1.6 | - | -
mevalonate kinase (gtp) | GTP + Mevalonic acid => GDP + 5-phosphomevalonate | cytosol | 2.7.1.36 | - | -
cytosine 5-methyltransferase | S-Adenosyl-L-methionine + Cytosine => S-Adenosyl-homocysteine + H+ + 5-Methylcytosine | cytosol | 2.1.1.37 | - | -
dihydroxy-acid dehydratase (2,3-dihydroxy-3-methylpentanoate) | 2,3-Dihydroxy-3-methylvalerate => H2O + (R)-2-Oxo-3-methylpentanoate | cytosol | 4.2.1.9 | - | -
alpha-N-arabinofuranosidase | 2 H2O + Arabinan <=> 3 L-Arabinose | cytosol | 3.2.1.55 | - | -
Salicin 6-phosphate glucohydrolase | H2O + Salicin-6P => D-glucose-6-phosphate + Saligenin | cytosol | 3.2.1.86 | - | -
xylan 1,4-beta-xylosidase | H2O + 1,4-beta-D-Xylan <=> Xylose | cytosol | 3.2.1.37 | - | -
fatty-acid--CoA ligase (Iso-C16:1) | ATP + CoA + Fatty acid (Iso-C16:1) => PPi + AMP + Iso-C16:1 CoA | cytosol | 6.2.1.3 | - | -
fatty-acid--CoA ligase (anteiso-C17:1) | ATP + CoA + Fatty acid (Anteiso-C17:1) => PPi + AMP + Anteiso-C17:1 CoA | cytosol | 6.2.1.3 | - | -
fatty-acid--CoA ligase (Iso-C17:1) | ATP + CoA + Fatty acid (Iso-C17:1) => PPi + AMP + Iso-C17:1 CoA | cytosol | 6.2.1.3 | - | -
dCMP deaminase (CMP) | H2O + CMP + H+ => NH3 + UMP | cytosol | 3.5.4.12 | - | -
NAD kinase (GTP) | NAD + GTP => NADP + GDP | cytosol | 2.7.1.23 | - | -
NAD kinase (dGTP) | NAD + dGTP => NADP + dGDP | cytosol | 2.7.1.23 | - | -
NAD kinase (dTTP) | NAD + TTP => NADP + dTDP | cytosol | 2.7.1.23 | - | -
2,3-diketo-5-methylthio-1-phosphopentane degradation reaction | 3 H2O + 2,3-diketo5-methylthio-1-phosphopentane => Phosphate + Formate + 7 H+ + 4-methylthio 2-oxobutyrate | cytosol | - | - | -
cob(I)alamin adenosyltransferase | H2O + ATP + Cbl <=> Phosphate + PPi + Calomide | cytosol | 2.5.1.17 | - | -
CDP-glycerol:poly(glycerophosphate) glycerophosphotransferase | 45 CDPglycerol + N-Acetyl-beta-D-mannosaminyl-1,4-N-acetyl-D- glucosaminyldiphosphoundecaprenol => 45 CMP + Prenol-45n teichoic acid | cytosol | 2.7.8.12 | - | -
Poly(glycerol-phosphate) alpha-glucosyltransferase | 45 UDP-glucose + Prenol-45n teichoic acid => 45 UDP + Prenol-45n teichoic acid-glucose substituted | cytosol | 2.4.1.52 | - | -
isoheptadecanoyl-phosphatidylserine decarboxylase | CO2 + Diisoheptadecanoylphosphatidylethanolamine => 2 H+ + Diisoheptadecanoylphosphatidylserine | cytosol | 4.1.1.65 | - | -
anteisoheptadecanoyl-phosphatidylserine decarboxylase | CO2 + Dianteisoheptadecanoylphosphatidylethanolamine => 2 H+ + Dianteisoheptadecanoylphosphatidylserine | cytosol | 4.1.1.65 | - | -
isotetradecanoyl-phosphatidylserine decarboxylase | CO2 + Diisotetradecanoylphosphatidylethanolamine => 2 H+ + Diisotetradecanoylphosphatidylserine | cytosol | 4.1.1.65 | - | -
isopentadecanoyl-phosphatidylserine decarboxylase | CO2 + Diisopentadecanoylphosphatidylethanolamine => 2 H+ + Diisopentadecanoylphosphatidylserine | cytosol | 4.1.1.65 | - | -
anteisopentadecanoyl-phosphatidylserine decarboxylase | CO2 + Dianteisopentadecanoylphosphatidylethanolamine => 2 H+ + Dianteisopentadecanoylphosphatidylserine | cytosol | 4.1.1.65 | - | -
isohexadecanoyl-phosphatidylserine decarboxylase | CO2 + Diisohexadecanoylphosphatidylethanolamine => 2 H+ + Diisohexadecanoylphosphatidylserine | cytosol | 4.1.1.65 | - | -
isoheptadecanoyl-Diacylglycerol kinase | ATP + 1,2-Diisoheptadecanoyl-sn-glycerol => ADP + 1,2-diisoheptadecanoyl-sn-glycerol 3-phosphate | cytosol | 2.7.1.107 | - | -
anteisoheptadecanoyl-Diacylglycerol kinase | ATP + 1,2-Dianteisoheptadecanoyl-sn-glycerol => ADP + 1,2-dianteisoheptadecanoyl-sn-glycerol 3-phosphate | cytosol | 2.7.1.107 | - | -
isotetradecanoyl-Diacylglycerol kinase | ATP + 1,2-Diisotetradecanoyl-sn-glycerol => ADP + 1,2-diisotetradecanoyl-sn-glycerol 3-phosphate | cytosol | 2.7.1.107 | - | -
isopentadecanoyl-Diacylglycerol kinase | ATP + 1,2-Diisopentadecanoyl-sn-glycerol => ADP + 1,2-diisopentadecanoyl-sn-glycerol 3-phosphate | cytosol | 2.7.1.107 | - | -
anteisopentadecanoyl-Diacylglycerol kinase | ATP + 1,2-Dianteisopentadecanoyl-sn-glycerol => ADP + 1,2-dianteisopentadecanoyl-sn-glycerol 3-phosphate | cytosol | 2.7.1.107 | - | -
isohexadecanoyl-Diacylglycerol kinase | ATP + 1,2-Diisohexadecanoyl-sn-glycerol => ADP + 1,2-diisohexadecanoyl-sn-glycerol 3-phosphate | cytosol | 2.7.1.107 | - | -
palmitoyl-lipoteichoic acid synthesis (n=24), linked, unsubstituted | 24 CDPglycerol + Diglucosyl-1,2 dipalmitoylglycerol => 24 CMP + Palmitoyllipoteichoic acid (n=24), linked, unsubstituted | cytosol | 2.7.8.12 | - | -
palmitoyl-lipoteichoic acid synthesis (n=24), linked, glucose substituted | 24 UDP-glucose + Palmitoyllipoteichoic acid (n=24), linked, unsubstituted => 24 UDP + Palmitoyllipoteichoic acid (n=24), linked, glucose substituted | cytosol | 2.4.1.52 | - | -
myristoyl-lipoteichoic acid synthesis (n=24), linked, unsubstituted | 24 CDPglycerol + Diglucosyl-1,2 dimyristoylglycerol => 24 CMP + Myristoyllipoteichoic acid (n=24), linked, unsubstituted | cytosol | 2.7.8.12 | - | -
myristoyl-lipoteichoic acid synthesis (n=24), linked, glucose substituted | 24 UDP-glucose + Myristoyllipoteichoic acid (n=24), linked, unsubstituted => 24 UDP + Myristoyllipoteichoic acid (n=24), linked, glucose substituted | cytosol | 2.4.1.52 | - | -
stearoyl-lipoteichoic acid synthesis (n=24), linked, unsubstituted | 24 CDPglycerol + Diglucosyl-1,2 distearoylglycerol => 24 CMP + Stearoyllipoteichoic acid (n=24), linked, unsubstituted | cytosol | 2.7.8.12 | - | -
stearoyl-lipoteichoic acid synthesis (n=24), linked, glucose substituted | 24 UDP-glucose + Stearoyllipoteichoic acid (n=24), linked, unsubstituted => 24 UDP + Stearoyllipoteichoic acid (n=24), linked, glucose substituted | cytosol | 2.4.1.52 | - | -
isoheptadecanoyl-lipoteichoic acid synthesis (n=24), linked, unsubstituted | 24 CDPglycerol + Diglucosyl-1,2 diisoheptadecanoylglycerol => 24 CMP + Isoheptadecanoyllipoteichoic acid (n=24), linked, unsubstituted | cytosol | 2.7.8.12 | - | -
isoheptadecanoyl-lipoteichoic acid synthesis (n=24), linked, glucose substituted | 24 UDP-glucose + Isoheptadecanoyllipoteichoic acid (n=24), linked, unsubstituted => 24 UDP + Isoheptadecanoyllipoteichoic acid (n=24), linked, glucose substituted | cytosol | 2.4.1.52 | - | -
anteisoheptadecanoyl-lipoteichoic acid synthesis (n=24), linked, unsubstituted | 24 CDPglycerol + Diglucosyl-1,2 dianteisoheptadecanoylglycerol => 24 CMP + Anteisoheptadecanoyllipoteichoic acid (n=24), linked, unsubstituted | cytosol | 2.7.8.12 | - | -
anteisoheptadecanoyl-lipoteichoic acid synthesis (n=24), linked, glucose substituted | 24 UDP-glucose + Anteisoheptadecanoyllipoteichoic acid (n=24), linked, unsubstituted => 24 UDP + Anteisoheptadecanoyllipoteichoic acid (n=24), linked, glucose substituted | cytosol | 2.4.1.52 | - | -
isotetradecanoyl-lipoteichoic acid synthesis (n=24), linked, unsubstituted | 24 CDPglycerol + Diglucosyl-1,2 diisotetradecanoylglycerol => 24 CMP + Isotetradecanoyllipoteichoic acid (n=24), linked, unsubstituted | cytosol | 2.7.8.12 | - | -
isotetradecanoyl-lipoteichoic acid synthesis (n=24), linked, glucose substituted | 24 UDP-glucose + Isotetradecanoyllipoteichoic acid (n=24), linked, unsubstituted => 24 UDP + Isotetradecanoyllipoteichoic acid (n=24), linked, glucose substituted | cytosol | 2.4.1.52 | - | -
isopentadecanoyl-lipoteichoic acid synthesis (n=24), linked, unsubstituted | 24 CDPglycerol + Diglucosyl-1,2 diisopentadecanoylglycerol => 24 CMP + Isopentadecanoyllipoteichoic acid (n=24), linked, unsubstituted | cytosol | 2.7.8.12 | - | -
isopentadecanoyl-lipoteichoic acid synthesis (n=24), linked, glucose substituted | 24 UDP-glucose + Isopentadecanoyllipoteichoic acid (n=24), linked, unsubstituted => 24 UDP + Isopentadecanoyllipoteichoic acid (n=24), linked, glucose substituted | cytosol | 2.4.1.52 | - | -
anteisopentadecanoyl-lipoteichoic acid synthesis (n=24), linked, unsubstituted | 24 CDPglycerol + Diglucosyl-1,2 dianteisopentadecanoylglycerol => 24 CMP + Anteisopentadecanoyllipoteichoic acid (n=24), linked, unsubstituted | cytosol | 2.7.8.12 | - | -
anteisopentadecanoyl-lipoteichoic acid synthesis (n=24), linked, glucose substituted | 24 UDP-glucose + Anteisopentadecanoyllipoteichoic acid (n=24), linked, unsubstituted => 24 UDP + Anteisopentadecanoyllipoteichoic acid (n=24), linked, glucose substituted | cytosol | 2.4.1.52 | - | -
isohexadecanoyl-lipoteichoic acid synthesis (n=24), linked, unsubstituted | 24 CDPglycerol + Diglucosyl-1,2 diisohexadecanoylglycerol => 24 CMP + Isohexadecanoyllipoteichoic acid (n=24), linked, unsubstituted | cytosol | 2.7.8.12 | - | -
isohexadecanoyl-lipoteichoic acid synthesis (n=24), linked, glucose substituted | 24 UDP-glucose + Isohexadecanoyllipoteichoic acid (n=24), linked, unsubstituted => 24 UDP + Isohexadecanoyllipoteichoic acid (n=24), linked, glucose substituted | cytosol | 2.4.1.52 | - | -
fatty-acid--CoA ligase (Iso-C14:0) | ATP + CoA + H+ + fa1 => PPi + AMP + Iso-C14:0 CoA | cytosol | 6.2.1.3 | - | -
fatty-acid--CoA ligase (anteiso-C15:0) | ATP + CoA + H+ + fa4 => PPi + AMP + Anteiso-C15:0 CoA | cytosol | 6.2.1.3 | - | -
fatty-acid--CoA ligase (Iso-C15:0) | ATP + CoA + H+ + fa3 => PPi + AMP + Iso-C15:0 CoA | cytosol | 6.2.1.3 | - | -
fatty-acid--CoA ligase (Iso-C16:0) | ATP + CoA + H+ + fa6 => PPi + AMP + Iso-C16:0 CoA | cytosol | 6.2.1.3 | - | -
fatty-acid--CoA ligase (anteiso-C17:0) | ATP + CoA + H+ + fa12 => PPi + AMP + Anteiso-C17:0 CoA | cytosol | 6.2.1.3 | - | -
fatty-acid--CoA ligase (Iso-C17:0) | ATP + CoA + H+ + fa11 => PPi + AMP + Iso-C17:0 CoA | cytosol | 6.2.1.3 | - | -
3-dehydroquinate dehydratase | 5-Dehydroquinate => H2O + 5-Dehydroshikimate | cytosol | - | - | -
Shikimate:NADP+ 5-oxidoreductase | NADPH + H+ + 5-Dehydroshikimate => NADP + Shikimate | cytosol | 1.1.1.25 | - | -
S-Adenosyl-L-methionine:tRNA (guanine-N1-)-methyltransferase | S-Adenosyl-L-methionine + tRNA guanine => S-Adenosyl-homocysteine + H+ + tRNA containing N1-methylguanine | cytosol | 2.1.1.31 | - | -
S-Adenosyl-L-methionine:tRNA (guanine-N7-)-methyltransferase | S-Adenosyl-L-methionine + tRNA guanine => S-Adenosyl-homocysteine + tRNA containing N7-methylguanine | cytosol | 2.1.1.33 | - | -
rxn11599 | H2O + Penicillin G => H+ + Benzylpenicilloic acid | cytosol | 3.5.2.6 | - | -
adenine phosphoribosyltransferase | PPi + AICAR <=> PRPP + C04051 | cytosol | 2.4.2.7 | - | -
3-Hydroxybutyryl-CoA-hydratase | H2O + Crotonyl-CoA <=> 3-Hydroxybutyryl-CoA | cytosol | - | - | -
3-Hydroxybutyryl-CoA-reductase | NAD + 3-Hydroxybutyryl-CoA <=> NADH + H+ + Acetoacetyl-CoA | cytosol | - | - | -
ferredoxin-NADP reductase | NADP + H+ + ferrodoxin (reduced form 4:2) <=> NADPH + ferrodoxin (oxidized form 4:2) | cytosol | 1.18.1.2 | - | -
NADH dehydrogenase (methylmenaquinone7 & no proton) | NADH + H+ + methylmenaquinone 7 => NAD + methymenaquinol 7 | cytosol | 1.6.99.3 | - | -
proline oxidase | L-Proline + Ubiquinone-8 => H+ + 1-Pyrroline-5-carboxylate + Ubiquinol-8 | cytosol | 1.5.1.2 | - | -
Peptidoglycan subunit synthesis | 2 Undecaprenyl-diphospho-N-acetylmuramoyl--N-acetylglucosamine-L-ala-D-glu-meso-2-6-diaminopimeloyl-D-ala-D-ala => 2 H+ + 2 Bactoprenyl diphosphate + two linked disacharide pentapeptide murein units (uncrosslinked, middle of chain) | cytosol | - | - | -
[enzyme]-S-sulfanylcysteine:tRNA-uridine sulfurtransferase(ATP-hydrolysing) | ATP + tRNA uridine + C15812 <=> PPi + AMP + C15811 + tRNA containing s2U | cytosol | 2.8.1.4 | - | -
3,4-dihydroxy-L-phenylalanine:oxygen 4,5-oxidoreductase(decyclizing) | O2 + L-Dopa => 4,5-seco-Dopa | cytosol | 1.13.11.- | - | -
S-Adenosyl-L-methionine:protein-L-glutamate O-methyltransferase | S-Adenosyl-L-methionine + Protein glutamate => S-Adenosyl-homocysteine + Protein glutamate methyl ester | cytosol | 2.1.1.80 | - | -
Protein-L-glutamate-O4-methyl-ester acylhydrolase | H2O + Protein glutamate methyl ester <=> H+ + Methanol + Protein glutamate | cytosol | 3.1.1.61 | - | -
Alditol:NAD+ 1-oxidoreductase | NADH + H+ + Aldose => NAD + Alditol | cytosol | 1.1.1.21 | - | -
Alditol:NADP+ 1-oxidoreductase | NADP + Alditol <=> NADPH + H+ + Aldose | cytosol | 1.1.1.21 | - | -